One subsystem of OptFlux repository model iMM904, a genome-scale metabolic model of Saccharomyces cerevisiae S288C: 1 reaction and 2 genes.

reaction | equation | compartment | EC | gene rule | PMID
malate synthase | Acetyl CoA + Glyoxylate + H2O → CoA + H + L Malate | cytosol | 4.1.3.2 | DAL7 [YIR031C] or MLS1 [YNL117W] | -

Genes: DAL7, MLS1

Subsystem: Anaplerotic Reactions